A KEGG organism pathway
Organism: Streptomyces sp. JH002 (Prokaryotes > Bacteria > Actinomycetota > Streptomyces)
The steps and any description are KEGG's general ones. This genome's genes are matched to them by orthology.

[Reactions]
  Malonyl-CoA + Malonamoyl-[acyl-carrier protein] => 18-Carbamoyl-3,5,7,9,11,13,15,17-octaoxooctadecanoyl-[acp]. Malonamoyl-[acyl-carrier protein] + 8 Malonyl-CoA <=> 18-Carbamoyl-3,5,7,9,11,13,15,17-octaoxooctadecanoyl-[acp] + 8 CO2 + 8 CoA (R11516, EC 2.3.1.260). Catalysed by minimal PKS ketosynthase (KS/KS alpha): H7827_10135; minimal PKS acyl carrier protein: H7827_10100, H7827_10150.
  18-Carbamoyl-3,5,7,9,11,13,15,17-octaoxooctadecanoyl-[acp] => C-9 Reduced nonaketamide. 18-Carbamoyl-3,5,7,9,11,13,15,17-octaoxooctadecanoyl-[acp] + NADPH + H+ <=> C-9 Reduced nonaketamide + NADP+ (R06642, EC 1.1.1.-). Catalysed by ketoreductase: H7827_10095.

The pathway described above: Tetracycline biosynthesis - Streptomyces sp. JH002
KEGG pathway strj00253
Class: Metabolism > Metabolism of terpenoids and polyketides
